Shewanella_baltica_S14_bc11_testmultiplegenomes (TheMEMOLab/SalmonMicrobialGenomeAtlas_SMGA): Sulfur metabolism
Organism: Shewanella baltica
6 reactions and 8 genes.

1. Sulfate adenyltransferase (SADT2), EC 2.7.7.4
   ATP + GTP + H2O + sulfate → 5-adenylyl sulfate(2-) + GDP + phosphate + Diphosphate  (cytosol)
   Genes: Shewanella_baltica_S14_bc11__testmultiplegenomes.RAST.CDS.3653 and Shewanella_baltica_S14_bc11__testmultiplegenomes.RAST.CDS.3652

2. O3-Acetyl-L-serine acetate-lyase (adding hydrogen sulfide) (SLCYSS), EC 2.5.1.47
   O-Acetyl-L-serine + thiosulfate(2-) ⇌ Acetate + S-sulfocysteine  (cytosol)
   Genes: Shewanella_baltica_S14_bc11__testmultiplegenomes.RAST.CDS.3496

3. sulfite reductase (NADPH2) (SULR), EC 1.8.1.2
   3 H2O + Hydrogen sulfide + 3 NADP+ ⇌ 5 H+ + 3 NADPH + Sulfite  (cytosol)
   Genes: Shewanella_baltica_S14_bc11__testmultiplegenomes.RAST.CDS.3662 and Shewanella_baltica_S14_bc11__testmultiplegenomes.RAST.CDS.3661

4. Thiosulfate Sulfurtransferase (THSFST)
   hydrogen cyanide + thiosulfate(2-) ⇌ H+ + Sulfite + thiocyanate  (cytosol)
   Genes: Shewanella_baltica_S14_bc11__testmultiplegenomes.RAST.CDS.4594

5. AMP,sulfite:thioredoxin-disulfide oxidoreductase(adenosine-5-phosphosulfate-forming) (PAAMOR)
   H2O + Phosphoadenosine phosphosulfate + Reduced thioredoxin → AMP + 2 H+ + phosphate + Sulfite + Oxidized thioredoxin  (cytosol)
   Genes: Shewanella_baltica_S14_bc11__testmultiplegenomes.RAST.CDS.3660

6. Thioredoxin reductase (EC 1.8.1.9) (TRDRr)
   H+ + NADPH + Oxidized thioredoxin ⇌ NADP+ + Reduced thioredoxin  (cytosol)
   Genes: Shewanella_baltica_S14_bc11__testmultiplegenomes.RAST.CDS.2242

Genes: Shewanella_baltica_S14_bc11__testmultiplegenomes.RAST.CDS.3660, Shewanella_baltica_S14_bc11__testmultiplegenomes.RAST.CDS.3653, Shewanella_baltica_S14_bc11__testmultiplegenomes.RAST.CDS.3652, Shewanella_baltica_S14_bc11__testmultiplegenomes.RAST.CDS.3496, Shewanella_baltica_S14_bc11__testmultiplegenomes.RAST.CDS.3662, Shewanella_baltica_S14_bc11__testmultiplegenomes.RAST.CDS.3661, Shewanella_baltica_S14_bc11__testmultiplegenomes.RAST.CDS.4594, Shewanella_baltica_S14_bc11__testmultiplegenomes.RAST.CDS.2242